A KEGG organism pathway
Organism: Acetobacter pasteurianus IFO 3283-01 (Prokaryotes > Bacteria > Alphaproteobacteria > Acetobacter)
Projected from a reference pathway through KEGG orthologs, so not all of it need apply to this organism.

Reaction sequence 1:
1. D-Glucose 1-phosphate => dTDP-glucose. dTTP + D-Glucose 1-phosphate <=> Diphosphate + dTDP-glucose (R02328, EC 2.7.7.24). Catalysed by glucose-1-phosphate thymidylyltransferase: APA01_18070, APA01_25910.
2. dTDP-glucose => dTDP-4-oxo-6-deoxy-D-glucose. dTDP-glucose <=> dTDP-4-oxo-6-deoxy-D-glucose + H2O (R06513, EC 4.2.1.46). Catalysed by dTDP-glucose 4,6-dehydratase: APA01_18080, APA01_25900.
3. dTDP-4-oxo-6-deoxy-D-glucose <=> dTDP-4-dehydro-beta-L-rhamnose (R06514, EC 5.1.3.13). Catalysed by dTDP-4-dehydrorhamnose 3,5-epimerase: APA01_25920.
4. dTDP-4-dehydro-beta-L-rhamnose => dTDP-L-rhamnose. dTDP-L-rhamnose + NADP+ <=> dTDP-4-dehydro-beta-L-rhamnose + NADPH + H+ (R02777, EC 1.1.1.133). Catalysed by dTDP-4-dehydrorhamnose reductase: APA01_25930.

Further reactions:
* D-Glucose 1-phosphate <=> D-Glucose 6-phosphate (R08639, EC 5.4.2.2). Catalysed by phosphoglucomutase: APA01_15810.
* 1D-myo-Inositol 3-phosphate => myo-Inositol. 1D-myo-Inositol 3-phosphate + H2O <=> myo-Inositol + Orthophosphate (R01187, EC 3.1.3.25). Catalysed by myo-inositol-1(or 4)-monophosphatase: APA01_11700, APA01_17820.

This pathway is Streptomycin biosynthesis - Acetobacter pasteurianus IFO 3283-01.
KEGG pathway apt00521
Class: Metabolism > Biosynthesis of other secondary metabolites

Modules complete in this genome:
* dTDP-L-Rha biosynthesis, Glc-1P => dTDP-L-Rha (M00793)
